420404.10 (emmamglass/ProbioticsAndWomensHealth): Valine, leucine and isoleucine degradation
Organism: Epilithonimonas hominis
15 reactions and 18 genes.
The model file names no subsystems; reactions are grouped by the subsystem or pathway that their identifiers have in BiGG, VMH, KEGG or MetaCyc, so a group may be only a fragment of its pathway.
Gene identifiers with a prefix, such as cnr:EB819_01615, appear to be sequence matches in KEGG and can belong to other species.

reaction | equation | compartment | EC | gene rule | PMID
Methylmalonyl-Coa Epimerase | L-methylmalonyl-CoA <-> D-methylmalonyl-CoA | cytosol | 5.1.99.1 | cnr:EB819_01615 | -
(R)-Methylmalonyl-Coa Coa-Carbonylmutase | L-methylmalonyl-CoA <-> Succinyl-CoA | cytosol | 5.4.99.2 | pfla:Pflav_041560 or cil:EG358_00680 or pfla:Pflav_041570 or cpip:CJF12_03150 | -
Beta-Methylcrotonyl-Coa Carboxylase | Dimethylacryloyl-CoA + ATP + H2CO3 -> 3-Methylglutaconyl-CoA + ADP + Phosphate + H+ | cytosol | 6.4.1.4 | cio:CEQ15_21530 | -
Methylglutaconyl-Coa Hydratase | HMG-CoA <-> H2O + 3-Methylglutaconyl-CoA | cytosol | 4.2.1.18 | ebv:F0358_13520 | -
(S)-Methylmalonate semialdehyde:NAD+ oxidoreductase | 3-Oxo-2-methylpropanoate + H2O + NAD <-> Methylmalonate + NADH + 2 H+ | cytosol | 1.2.1.3 | fba:FIC_01042 or sld:T261_0279 | -
Acetyl-Coa C-Acyltransferase | 2-Methylacetoacetyl-CoA + CoA <-> Acetyl-CoA + Propionyl-CoA | cytosol | 2.3.1.16, 2.3.1.9 | este:HNV03_01115 or fsn:GS03_00116 | -
L-Valine:NAD+ oxidoreductase(deaminating) | L-Valine + H2O + NAD <-> NADH + NH3 + H+ + 3-Methyl-2-oxobutanoate | cytosol | 1.4.1.-, 1.4.1.23, 1.4.1.9 | ase:ACPL_4325 | -
3-methyl-2-oxobutanoate dehydrogenase | TPP + H+ + 3-Methyl-2-oxobutanoate <-> CO2 + 2-Methyl-1-hydroxypropyl-TPP | cytosol | 1.2.4.4 | ebv:F0358_13590 or sta:STHERM_c19760 or rag:B739_1688 | -
3-methyl-2-oxobutanoate dehydrogenase, 2-Methyl-1-hydroxypropyl-ThPP transforming | 2-Methyl-1-hydroxypropyl-TPP + Lipoamide <-> TPP + S-(2-Methylpropionyl)-dihydrolipoamide | cytosol | 1.2.4.4 | ebv:F0358_13590 or sta:STHERM_c19760 or rag:B739_1688 | -
3-methyl-2-oxobutanoate dehydrogenase, 4-Methyl-2-oxopentanoate transforming | TPP + H+ + 4MOP <-> 3-Methyl-1-hydroxybutyl-TPP + CO2 | cytosol | 1.2.4.4 | ebv:F0358_13590 or sta:STHERM_c19760 or rag:B739_1688 | -
3-methyl-2-oxobutanoate dehydrogenase, 3-Methyl-2-oxopentanoate transforming | TPP + H+ + 3MOP <-> 2-Methyl-1-hydroxybutyl-TPP + CO2 | cytosol | 1.2.4.4 | ebv:F0358_13590 or sta:STHERM_c19760 or rag:B739_1688 | -
Valine Transaminase | 2-Oxoglutarate + L-Valine <-> L-Glutamate + 3-Methyl-2-oxobutanoate | cytosol | 2.6.1.42, 2.6.1.6 | chry:CEY12_02465 or ebv:F0358_14555 or csha:EG350_11195 | -
Isoleucine Transaminase | 2-Oxoglutarate + L-Isoleucine <-> L-Glutamate + 3MOP | cytosol | 2.6.1.42 | chry:CEY12_02465 or ebv:F0358_14555 or csha:EG350_11195 | -
BRANCHED-CHAINAMINOTRANSFERLEU-RXN | 2-Oxoglutarate + L-Leucine <-> L-Glutamate + 4MOP | cytosol | 2.6.1.42, 2.6.1.6, 2.6.1.67 | chry:CEY12_02465 or ebv:F0358_14555 or csha:EG350_11195 | -
L-leucine:NAD+ oxidoreductase(deaminating) | L-Leucine + H2O + NAD <-> 4MOP + NADH + NH3 + H+ | cytosol | 1.4.1.9 | ase:ACPL_4325 | -